Betalain biosynthesis in Desulfovibrio vulgaris (strain Hildenborough / ATCC 29579 / NCIMB 8303)
Subsystem of Path2Models BMID000000141529, a genome-scale metabolic model of Desulfovibrio vulgaris (strain Hildenborough / ATCC 29579 / NCIMB 8303). It holds 1 reaction and 1 gene.
The model assigns no subsystems; reactions are grouped by the KEGG pathway of their KEGG reaction, so a group may be only a fragment of its pathway. Arrows are two-way because the pipeline did not curate directions.

reaction | equation | compartment | EC | gene rule | PMID
MNXR159_i: 3,4-Dihydroxy-L-phenylalanine carboxy-lyase | H(+) + L-dopa zwitterion ⇌ CO(2) + dopamine | intracellular | 4.1.1.25, 4.1.1.28 | DVU0867 | -